Glycolysis / Gluconeogenesis in an organism or community that the file does not name
Subsystem of S58_minglc_871_04-11-2021 (andreas-wagner-uzh/community-assembly-2022), a genome-scale metabolic model of an organism or community that the file does not name. It holds 4 reactions.
The model file names no subsystems; reactions are grouped by the subsystem or pathway that their identifiers have in BiGG, VMH, KEGG or MetaCyc, so a group may be only a fragment of its pathway.

1. pyruvate:thiamin diphosphate acetaldehydetransferase (R00014)
   Pyruvate + TPP -> CO2 + 2-Hydroxyethyl-ThPP  (cytosol)

2. RXN-6182 (R02740)
   6-O-phosphonato-alpha-D-glucopyranose <-> 6-O-phosphonato-beta-D-fructofuranose  (cytosol)

3. 3-Phospho-D-glyceroyl phosphate 2,3-phosphomutase (R01662)
   1,3-Bisphospho-D-glycerate <-> DPG  (cytosol)

4. alpha-D-Glucose 1-epimerase (R01602)
   ALPHA-D-GLUCOSE <-> beta-D-Glucose  (cytosol)